One subsystem of Path2Models BMID000000141726, a genome-scale metabolic model of Bacteroides thetaiotaomicron (strain ATCC 29148 / DSM 2079 / NCTC 10582 / E50 / VPI-5482): 40 reactions and 65 genes.
The model assigns no subsystems; reactions are grouped by the KEGG pathway of their KEGG reaction, so a group may be only a fragment of its pathway. Arrows are two-way because the pipeline did not curate directions.

reaction | equation | compartment | EC | gene rule | PMID
2-(Nomega-L-arginino)succinate arginine-lyase (fumarate-forming) | L-argininium(1+) + fumarate(2-) <=> (N(omega)-L-arginino)succinate(1-) | intracellular | 4.3.2.1 | BT_3733 or MetaCyc_GJXV_3799_MONOMER | -
L-Citrulline:L-aspartate ligase (AMP-forming) | H(+) + diphosphate(3-) + AMP + (N(omega)-L-arginino)succinate(1-) <=> L-citrulline zwitterion + ATP + L-aspartate(1-) | intracellular | 6.3.4.5 | BT_3760 or MetaCyc_GJXV_3828_MONOMER | -
Carbamoyl-phosphate:L-ornithine carbamoyltransferase | H(+) + L-citrulline zwitterion + phosphate <=> L-ornithinium(1+) + carbamoyl phosphate(2-) | intracellular | 2.1.3.3 | MetaCyc_GJXV_3783_MONOMER | -
L-Arginine amidinohydrolase | H2O + L-argininium(1+) <=> L-ornithinium(1+) + urea | intracellular | 3.5.3.1 | MetaCyc_GJXV_1118_MONOMER | -
N2-Acetyl-L-ornithine amidohydrolase | H2O + N(2)-acetyl-L-ornithine zwitterion <=> L-ornithinium(1+) + acetate | intracellular | 3.5.1.14, 3.5.1.16 | MetaCyc_GJXV_3615_MONOMER | -
N-Acetylputrescine acetylhydrolase | putrescine + acetate <=> N-acetylputrescinium + H2O | intracellular | 3.5.1.62 | BT_1079 | -
acetyl-CoA:putrescine N-acetyltransferase | H(+) + N-acetylputrescinium + CoA <=> putrescine + acetyl-CoA(4-) | intracellular | 2.3.1.57 | BT_1079 | -
acetyl-CoA:L-glutamate N-acetyltransferase | H(+) + CoA + N-acetyl-L-glutamate(2-) <=> acetyl-CoA(4-) + L-glutamate | intracellular | 2.1.4.1, 2.3.1.1 | MetaCyc_GJXV_3460_MONOMER | -
L-Glutamate:NADP+ oxidoreductase (deaminating) | H2O + NADP(+) + L-glutamate <=> H(+) + NH4(+) + 2-oxoglutarate + NADPH | intracellular | 1.4.1.13, 1.4.1.2, 1.4.1.3, 1.4.1.4 | BT_1970 or BT_1973 or BT_0552 or BT_0553 or BT_1476 or BT_2415 or BT_4310 or MetaCyc_GJXV_554_MONOMER or MetaCyc_GJXV_555_MONOMER or MetaCyc_GJXV_4390_MONOMER or MetaCyc_GJXV_2009_MONOMER or MetaCyc_GJXV_2012_MONOMER | -
N2-Acetyl-L-ornithine:2-oxoglutarate aminotransferase | 2-oxoglutarate + N(2)-acetyl-L-ornithine zwitterion <=> 2-acetamido-5-oxopentanoate + L-glutamate | intracellular | 2.6.1.11 | BT_3758 or MetaCyc_GJXV_3826_MONOMER | -
N-acetyl-L-glutamate-5-semialdehyde:NADP+ 5-oxidoreductase (phosphrylating) | H(+) + N-acetyl-L-gamma-glutamyl phosphate(3-) + NADPH <=> 2-acetamido-5-oxopentanoate + NADP(+) + phosphate | intracellular | 1.2.1.38 | BT_3759 or MetaCyc_GJXV_3827_MONOMER | -
(S)-1-pyrroline-5-carboxylate:NADP+ oxidoreductase | 2 H2O + (S)-1-pyrroline-5-carboxylate + NADP(+) <=> H(+) + NADPH + L-glutamate | intracellular | 1.5.1.12 | BT_3115 | -
L-Glutamate:ammonia ligase (ADP-forming) | H(+) + L-glutamine zwitterion + ADP + phosphate <=> NH4(+) + ATP + L-glutamate | intracellular | 6.3.1.2 | BT_0543 or BT_0785 or BT_4339 or BT_2571 or MetaCyc_GJXV_545_MONOMER or MetaCyc_GJXV_794_MONOMER or MetaCyc_GJXV_4419_MONOMER | -
L-Glutamine amidohydrolase | H2O + L-glutamine zwitterion <=> NH4(+) + L-glutamate | intracellular | 1.4.1.13, 1.4.7.1, 3.5.1.2, 3.5.1.38, 4.3.3.6, 6.3.5.4, 6.3.5.5 | BT_2571 or BT_0543 or BT_0785 or BT_4339 or MetaCyc_GJXV_553_MONOMER or MetaCyc_GJXV_554_MONOMER or MetaCyc_GJXV_555_MONOMER or MetaCyc_GJXV_3439_MONOMER or MetaCyc_GJXV_3543_MONOMER or MetaCyc_GJXV_3547_MONOMER or MetaCyc_GJXV_3557_MONOMER or MetaCyc_GJXV_3569_MONOMER or MetaCyc_GJXV_3578_MONOMER or MetaCyc_GJXV_3592_MONOMER or MetaCyc_GJXV_3612_MONOMER or MetaCyc_GJXV_3940_MONOMER or MetaCyc_GJXV_4390_MONOMER or MetaCyc_GJXV_558_MONOMER or MetaCyc_GJXV_2619_MONOMER | -
(S)-1-pyrroline-5-carboxylate:NAD+ oxidoreductase | 2 H2O + (S)-1-pyrroline-5-carboxylate + NAD(+) <=> H(+) + NADH(2-) + L-glutamate | intracellular | 1.5.1.-, 1.5.1.12 | BT_3115 or MetaCyc_GJXV_3179_MONOMER | -
L-erythro-4-hydroxyglutamate:2-oxoglutarate aminotransferase | 2-oxoglutarate + 4-hydroxy-L-glutamate(1-) <=> L-glutamate + D-4-hydroxy-2-oxoglutarate | intracellular | 2.6.1.1, 2.6.1.23 | BT_1476 or BT_2415 | -
D-4-Hydroxy-2-oxoglutarate glyoxylate-lyase | pyruvate + glyoxylate <=> D-4-hydroxy-2-oxoglutarate | intracellular | 4.1.1.3, 4.1.2.14, 4.1.3.16 | BT_1689 or BT_1696 or BT_0489 | -
D-Aspartate:2-oxoglutarate aminotransferase | 4-hydroxy-L-glutamate(1-) + oxaloacetate <=> D-4-hydroxy-2-oxoglutarate + D-aspartate(1-) | intracellular | 2.6.1.21 | BT_1476 or BT_2415 | -
L-Glutamate 5-semialdehyde:NAD+ oxidoreductase | H2O + L-glutamic 5-semialdehyde zwitterion + NAD(+) <=> 2 H(+) + NADH(2-) + L-glutamate | intracellular | 1.5.1.12 | BT_3115 | -
ATP:L-glutamate 5-phosphotransferase | ATP + L-glutamate <=> L-gamma-glutamyl phosphate(2-) + ADP | intracellular | 2.7.2.11 | BT_3719 or MetaCyc_GJXV_3785_MONOMER | -
L-glutamate-5-semialdehyde:NADP+ 5-oxidoreductase (phosphorylating) | H(+) + L-gamma-glutamyl phosphate(2-) + NADPH <=> L-glutamic 5-semialdehyde zwitterion + NADP(+) + phosphate | intracellular | 1.2.1.41 | BT_3718 or MetaCyc_GJXV_3784_MONOMER | -
R03314 | H(+) + H2O + (S)-1-pyrroline-5-carboxylate <=> L-glutamic 5-semialdehyde zwitterion | intracellular | - | - | -
L-Proline:NADP+ 5-oxidoreductase | 2 H(+) + (S)-1-pyrroline-5-carboxylate + NADPH <=> L-proline + NADP(+) | intracellular | 1.5.1.2 | BT_1902 or BT_3757 or BT_3115 or MetaCyc_GJXV_1941_MONOMER or MetaCyc_GJXV_3825_MONOMER | -
trans-4-Hydroxy-L-proline:NADP+ 5-oxidoreductase | H(+) + H(+) + NADPH + 1-pyrroline-3-hydroxy-5-carboxylate <=> NADP(+) + trans-4-hydroxy-L-proline zwitterion | intracellular | 1.5.1.12, 1.5.1.2 | BT_1902 or BT_3757 | -
trans-4-Hydroxy-L-proline:NAD+ 5-oxidoreductase | H(+) + H(+) + NADH(2-) + 1-pyrroline-3-hydroxy-5-carboxylate <=> NAD(+) + trans-4-hydroxy-L-proline zwitterion | intracellular | 1.5.1.12, 1.5.1.2 | BT_1902 or BT_3757 | -
trans-4-Hydroxy-L-proline:(acceptor) oxidoreductase | H(+) + FADH2 + 1-pyrroline-3-hydroxy-5-carboxylate <=> trans-4-hydroxy-L-proline zwitterion + FAD | intracellular | 1.5.-.-, 1.5.1.12, 1.5.99.8 | BT_1902 or BT_3757 | -
L-Proline:NAD+ 5-oxidoreductase | H(+) + H(+) + NADH(2-) + (S)-1-pyrroline-5-carboxylate <=> L-proline + NAD(+) | intracellular | 1.5.1.2, 1.5.99.8 | BT_1902 or BT_3757 or BT_3115 | -
L-1-Pyrroline-3-hydroxy-5-carboxylate:NAD+ oxidoreductase | 2 H2O + NAD(+) + 1-pyrroline-3-hydroxy-5-carboxylate <=> H(+) + NADH(2-) + 4-hydroxy-L-glutamate(1-) | intracellular | 1.5.1.-, 1.5.1.12 | BT_3115 | -
L-1-Pyrroline-3-hydroxy-5-carboxylate:NADP+ oxidoreductase | 2 H2O + NADP(+) + 1-pyrroline-3-hydroxy-5-carboxylate <=> H(+) + 4-hydroxy-L-glutamate(1-) + NADPH | intracellular | 1.5.1.12 | BT_3115 | -
L-erythro-4-Hydroxyglutamate:NAD+ oxidoreductase | H2O + L-4-hydroxyglutamate semialdehyde + NAD(+) <=> 2 H(+) + NADH(2-) + 4-hydroxy-L-glutamate(1-) | intracellular | 1.5.1.12, 1.5.99.8 | BT_3115 | -
L-glutamate:NAD+ oxidoreductase (deaminating) | H2O + NAD(+) + L-glutamate <=> H(+) + NADH(2-) + NH4(+) + 2-oxoglutarate | intracellular | 1.4.1.2, 1.4.1.3, 1.4.1.4 | BT_1970 or BT_1973 or BT_0552 or BT_0553 or BT_1476 or BT_2415 or BT_4310 | -
N-Carbamoylputrescine amidohydrolase | 2 H(+) + N-carbamoylputrescinium(1+) + H2O <=> putrescine + CO(2) + NH4(+) | intracellular | 3.5.1.53 | BT_0875 | -
L-arginine carboxy-lyase (agmatine-forming) | H(+) + L-argininium(1+) <=> CO(2) + agmatinium(2+) | intracellular | 4.1.1.19 | BT_3394 or MetaCyc_GJXV_3459_MONOMER | -
carboxyspermidine carboxy-lyase (spermidine-forming) | H(+) + carboxyspermidine <=> spermidine(3+) + CO(2) | intracellular | 4.1.1.-, 4.1.1.96 | BT_0674 | -
carboxynorspermidine carboxy-lyase (norspermidine-forming) | H(+) + carboxynorspermidine <=> CO(2) + bis(3-azaniumylpropyl)azanium | intracellular | 4.1.1.-, 4.1.1.96 | BT_0674 or MetaCyc_GJXV_676_MONOMER | -
ATP:carbamate phosphotransferase | 2 H(+) + carbamoyl phosphate(2-) + ADP <=> CO(2) + NH4(+) + ATP | intracellular | 2.7.2.2 | - | -
Carbon-dioxide:ammonia ligase (ADP-forming,carbamate-phosphorylating) | 3 H(+) + carbamoyl phosphate(2-) + 2 ADP + phosphate <=> CO(2) + NH4(+) + H2O + 2 ATP | intracellular | 6.3.4.16 | MetaCyc_GJXV_559_MONOMER or MetaCyc_GJXV_3439_MONOMER | -
L-proline:(acceptor) oxidoreductase | H(+) + AH2 + (S)-1-pyrroline-5-carboxylate <=> L-proline + an oxidized electron acceptor | intracellular | 1.5.99.8 | BT_3115 or BT_1902 or BT_3757 or MetaCyc_GJXV_3179_MONOMER | -
carbamoyl-phosphate:N2-succinyl-L-ornithine carbamoyltransferase | H(+) + N(2)-(3-carboxylatopropionyl)-L-citrullinate + phosphate <=> N(2)-succinyl-L-ornithinate(1-) + carbamoyl phosphate(2-) | intracellular | 2.1.3.11 | BT_3717 | -
ATP:N-acetyl-L-glutamate 5-phosphotransferase | ATP + N-acetyl-L-glutamate(2-) <=> N-acetyl-L-gamma-glutamyl phosphate(3-) + ADP | intracellular | 2.7.2.8 | BT_3395 or MetaCyc_GJXV_3460_MONOMER | -

Genes: BT_3760, MetaCyc_GJXV_3828_MONOMER, BT_3733, MetaCyc_GJXV_3799_MONOMER, BT_1970, BT_1973, BT_0552, BT_0553, BT_1476, BT_2415, BT_4310, MetaCyc_GJXV_554_MONOMER, MetaCyc_GJXV_555_MONOMER, MetaCyc_GJXV_4390_MONOMER, MetaCyc_GJXV_2009_MONOMER, MetaCyc_GJXV_2012_MONOMER, BT_0543, BT_0785, BT_4339, BT_2571, MetaCyc_GJXV_545_MONOMER, MetaCyc_GJXV_794_MONOMER, MetaCyc_GJXV_4419_MONOMER, MetaCyc_GJXV_553_MONOMER, MetaCyc_GJXV_3439_MONOMER, MetaCyc_GJXV_3543_MONOMER, MetaCyc_GJXV_3547_MONOMER, MetaCyc_GJXV_3557_MONOMER, MetaCyc_GJXV_3569_MONOMER, MetaCyc_GJXV_3578_MONOMER, MetaCyc_GJXV_3592_MONOMER, MetaCyc_GJXV_3612_MONOMER, MetaCyc_GJXV_3940_MONOMER, MetaCyc_GJXV_558_MONOMER, MetaCyc_GJXV_2619_MONOMER, BT_3115, MetaCyc_GJXV_3179_MONOMER, BT_3395, MetaCyc_GJXV_3460_MONOMER, BT_3759, MetaCyc_GJXV_3827_MONOMER, BT_3758, MetaCyc_GJXV_3826_MONOMER, BT_1902, BT_3757, MetaCyc_GJXV_1941_MONOMER, MetaCyc_GJXV_3825_MONOMER, BT_1689, BT_1696, BT_0489, BT_3394, MetaCyc_GJXV_3459_MONOMER, BT_0875, BT_3719, MetaCyc_GJXV_3785_MONOMER, BT_3718, MetaCyc_GJXV_3784_MONOMER, BT_1079, BT_0674, MetaCyc_GJXV_676_MONOMER, BT_3717, MetaCyc_GJXV_1118_MONOMER, MetaCyc_GJXV_3783_MONOMER, MetaCyc_GJXV_3615_MONOMER, MetaCyc_GJXV_559_MONOMER

Subsystem: Arginine and proline metabolism